One subsystem of Path2Models BMID000000141328, a genome-scale metabolic model of Bifidobacterium animalis subsp. lactis (strain Bl-04 / DGCC2908 / RB 4825 / SD5219): 7 reactions and 8 genes.
The model assigns no subsystems; reactions are grouped by the KEGG pathway of their KEGG reaction, so a group may be only a fragment of its pathway. Arrows are two-way because the pipeline did not curate directions.

reaction | equation | compartment | EC | gene rule | PMID
butanal:NAD+ oxidoreductase (CoA-acylating) | H(+) + NADH(2-) + butanoyl-CoA <=> butanal + CoA + NAD(+) | intracellular | 1.2.1.10, 1.2.1.57 | Balac_0378 | -
(R,R)-Butane-2,3-diol:NAD+ oxidoreductase | H(+) + NADH(2-) + (R)-acetoin <=> (R,R)-butane-2,3-diol + NAD(+) | intracellular | 1.1.1.4 | Balac_0727 | -
(R)-Acetoin:NAD+ oxidoreductase | H(+) + NADH(2-) + butane-2,3-dione <=> (R)-acetoin + NAD(+) | intracellular | 1.1.1.303, 1.1.1.4, 1.1.1.5 | Balac_0727 | -
Succinate:ubiquinone oxidoreductase | succinate(2-) + Ubiquinone <=> Ubiquinol + fumarate(2-) | intracellular | 1.3.5.1 | Balac_1068 or Balac_1069 | -
pyruvate:pyruvate acetaldehydetransferase (decarboxylating) | H(+) + 2 pyruvate <=> CO(2) + 2-acetyllactate | intracellular | 2.2.1.6, 4.1.3.18 | Balac_0275 or Balac_0276 | -
pyruvate:ferredoxin 2-oxidoreductase (CoA-acetylating) | H(+) + CO(2) + reduced ferredoxin + acetyl-CoA(4-) <=> CoA + oxidized ferredoxin + pyruvate | intracellular | 1.2.7.-, 1.2.7.1 | Balac_0700 or Balac_1083 | -
Acetyl-CoA:formate C-acetyltransferase | CoA + pyruvate <=> acetyl-CoA(4-) + formate | intracellular | 1.97.1.4, 2.3.1.54 | Balac_1083 or Balac_0700 | -

Subsystem: Butanoate metabolism